AGORA2 Lactococcus garvieae I113: Fatty acid oxidation
Organism: Lactococcus garvieae I113
9 reactions and 7 genes.
Reactions are grouped by the subsystem they have in other AGORA2 strains.

1. acetyl-CoA C-acyltransferase (butanoyl-CoA) (r), EC 2.3.1.16
   Acetyl-CoA + Butanoyl-CoA ⇌ 3-Oxohexanoyl-CoA + CoA  (cytoplasm)
   Genes: WP_017370106.1 or C267_RS0109395 or C267_RS0109395

2. acetyl-CoA C-acyltransferase (hexanoyl-CoA) (r), EC 2.3.1.16
   Acetyl-CoA + Hexanoyl-CoA (n-C6:0CoA) ⇌ 3-Oxooctanoyl-CoA + CoA  (cytoplasm)
   Genes: WP_017370106.1 or C267_RS0109395

3. acetyl-CoA C-acyltransferase (octanoyl-CoA) (r), EC 2.3.1.16
   Acetyl-CoA + Octanoyl-CoA (n-C8:0CoA) ⇌ 3-Oxodecanoyl-CoA + CoA  (cytoplasm)
   Genes: WP_017370106.1 or C267_RS0109395

4. acetyl-CoA C-acyltransferase (decanoyl-CoA) (r), EC 2.3.1.16
   Acetyl-CoA + Decanoyl-CoA (n-C10:0CoA) ⇌ 3-Oxododecanoyl-CoA + CoA  (cytoplasm)
   Genes: WP_017370106.1 or C267_RS0109395

5. acetyl-CoA C-acyltransferase (dodecanoyl-CoA) (r), EC 2.3.1.16
   Acetyl-CoA + Dodecanoyl-CoA (n-C12:0CoA) ⇌ 3-Oxotetradecanoyl-CoA + CoA  (cytoplasm)
   Genes: WP_017370106.1 or C267_RS0109395

6. acetyl-CoA C-acyltransferase (tetradecanoyl-CoA) (r), EC 2.3.1.16
   Acetyl-CoA + Tetradecanoyl-CoA (n-C14:0CoA) ⇌ 3-oxopalmitoyl-CoA(4-) + CoA  (cytoplasm)
   Genes: WP_017370106.1 or C267_RS0109395

7. O-Acylcarnitine acylhydrolase
   H2O + O-Acylcarnitine ⇌ R total + L-Carnitine + H+  (cytoplasm)
   Genes: C267_RS0105945

8. Acetyl Coenzyme A Acp Transacylase, EC 2.3.1.38
   acyl carrier protein + Acetyl-CoA ⇌ Acetyl-ACP + CoA  (cytoplasm)
   Genes: C267_RS0102895 and C267_RS0102875

9. Palmitoyl-CoA:retinol O-acyltransferase
   O2 + Palmitoyl-CoA (n-C16:0CoA) + All-trans-Retinol → Retinyl Palmitate + CoA + H2O  (cytoplasm)
   Genes: WP_017369221.1 or C267_RS0104405